Path2Models BMID000000140907: Alanine, aspartate and glutamate metabolism
Organism: Pedobacter heparinus (strain ATCC 13125 / DSM 2366 / NCIB 9290)
28 reactions and 41 genes.
The model assigns no subsystems; reactions are grouped by the KEGG pathway of their KEGG reaction, so a group may be only a fragment of its pathway. Arrows are two-way because the pipeline did not curate directions.

- AMP + fumarate(2-) <-> N(6)-(1,2-dicarboxylatoethyl)-AMP(4-) in the intracellular. N6-(1,2-dicarboxyethyl)AMP AMP-lyase (fumarate-forming) (EC 4.3.2.2), encoded by Phep_2933 or MetaCyc_GHL9_2961_MONOMER.
- H(+) + IMP(2-) + L-aspartate(1-) + GTP <-> 2 H(+) + GDP(2-) + N(6)-(1,2-dicarboxylatoethyl)-AMP(4-) + phosphate in the intracellular. IMP:L-aspartate ligase (GDP-forming) (EC 6.3.4.4), encoded by Phep_1202 or MetaCyc_GHL9_1217_MONOMER.
- H2O + 2 ATP + L-glutamine zwitterion + bicarbonate <-> 2 H(+) + carbamoyl phosphate(2-) + 2 ADP + L-glutamate + phosphate in the intracellular. hydrogen-carbonate:L-glutamine amido-ligase (ADP-forming, carbamate-phosphorylating) (EC 6.3.5.5), encoded by Phep_0124 or Phep_0705 or MetaCyc_GHL9_125_MONOMER or MetaCyc_GHL9_710_MONOMER.
- H(+) + N-carbamoyl-L-aspartate(2-) + phosphate <-> carbamoyl phosphate(2-) + L-aspartate(1-) in the intracellular. carbamoyl-phosphate:L-aspartate carbamoyltransferase (EC 2.1.3.2), encoded by Phep_1173 or MetaCyc_GHL9_1188_MONOMER.
- NH4(+) + L-aspartate(1-) <-> L-asparagine zwitterion + H2O in the intracellular. L-Asparagine amidohydrolase (EC 3.5.1.1, 3.5.1.38, 3.5.5.4), encoded by Phep_0542.
- H(+) + diphosphate(3-) + AMP + L-asparagine zwitterion <-> NH4(+) + ATP + L-aspartate(1-) in the intracellular. L-aspartate:ammonia ligase (AMP-forming) (EC 6.3.1.1, 6.3.5.4), encoded by Phep_0542.
- H2O + dioxygen + L-aspartate(1-) <-> NH4(+) + hydrogen peroxide + oxaloacetate in the intracellular. L-Aspartic acid:oxygen oxidoreductase (deaminating) (EC 1.4.3.15, 1.4.3.16, 1.4.3.2), encoded by Phep_0012.
- H2O + L-alanine zwitterion + NAD(+) <-> H(+) + NADH(2-) + NH4(+) + pyruvate in the intracellular. L-Alanine:NAD+ oxidoreductase (deaminating) (EC 1.4.1.1), encoded by Phep_4284.
- 2 H(+) + NADH(2-) + succinate(2-) <-> 4-oxobutanoate + H2O + NAD(+) in the intracellular. Succinate-semialdehyde:NAD+ oxidoreductase (EC 1.2.1.16, 1.2.1.24), encoded by Phep_2100.
- H(+) + NADH(2-) + 2-oxoglutarate + L-glutamine zwitterion <-> NAD(+) + 2 L-glutamate in the intracellular. L-glutamate:NAD+ oxidoreductase (transaminating) (EC 1.4.1.14), encoded by Phep_2131 or Phep_2132 or Phep_1212 or Phep_1507 or Phep_2569 or Phep_3219.
- oxaloacetate + L-glutamate <-> 2-oxoglutarate + L-aspartate(1-) in the intracellular. L-Aspartate:2-oxoglutarate aminotransferase (EC 2.6.1.1), encoded by Phep_1507 or Phep_2569 or MetaCyc_GHL9_1525_MONOMER or MetaCyc_GHL9_2593_MONOMER.
- H(+) + 2-oxoglutarate + L-glutamine zwitterion + NADPH <-> NADP(+) + 2 L-glutamate in the intracellular. L-Glutamate:NADP+ oxidoreductase (transaminating) (EC 1.4.1.13), encoded by Phep_2131 or Phep_2132 or Phep_1212 or Phep_1507 or Phep_2569 or Phep_3219 or MetaCyc_GHL9_3049_MONOMER.
- H2O + NAD(+) + L-glutamate <-> H(+) + NADH(2-) + NH4(+) + 2-oxoglutarate in the intracellular. L-glutamate:NAD+ oxidoreductase (deaminating) (EC 1.4.1.2, 1.4.1.3, 1.4.1.4), encoded by Phep_3219 or Phep_1212 or Phep_1507 or Phep_2131 or Phep_2132 or Phep_2569.
- H2O + NADP(+) + L-glutamate <-> H(+) + NH4(+) + 2-oxoglutarate + NADPH in the intracellular. L-Glutamate:NADP+ oxidoreductase (deaminating) (EC 1.4.1.13, 1.4.1.2, 1.4.1.3, 1.4.1.4), encoded by Phep_3219 or Phep_1212 or Phep_1507 or Phep_2131 or Phep_2132 or Phep_2569 or MetaCyc_GHL9_3255_MONOMER or MetaCyc_GHL9_1227_MONOMER or MetaCyc_GHL9_3049_MONOMER.
- pyruvate + L-glutamate <-> 2-oxoglutarate + L-alanine zwitterion in the intracellular. L-Alanine:2-oxoglutarate aminotransferase (EC 2.6.1.2), encoded by Phep_4284 or Phep_1507 or Phep_2569.
- pyruvate + glycine <-> L-alanine zwitterion + glyoxylate in the intracellular. L-Alanine:glyoxylate aminotransferase (EC 2.6.1.44), encoded by Phep_4284.
- pyruvate + L-aspartate(1-) <-> L-alanine zwitterion + oxaloacetate in the intracellular. L-alanine:oxaloacetate aminotransferase (EC 2.6.1.12), encoded by Phep_4284.
- H(+) + L-glutamine zwitterion + ADP + phosphate <-> NH4(+) + ATP + L-glutamate in the intracellular. L-Glutamate:ammonia ligase (ADP-forming) (EC 6.3.1.2), encoded by Phep_2977 or MetaCyc_GHL9_3006_MONOMER.
- 2 H2O + (S)-1-pyrroline-5-carboxylate + NAD(+) <-> H(+) + NADH(2-) + L-glutamate in the intracellular. (S)-1-pyrroline-5-carboxylate:NAD+ oxidoreductase (EC 1.5.1.-, 1.5.1.12), encoded by Phep_0644.
- 2 H2O + (S)-1-pyrroline-5-carboxylate + NADP(+) <-> H(+) + NADPH + L-glutamate in the intracellular. (S)-1-pyrroline-5-carboxylate:NADP+ oxidoreductase (EC 1.5.1.12), encoded by Phep_0644 or MetaCyc_GHL9_649_MONOMER.
- L-glutamine zwitterion + beta-D-fructofuranose 6-phosphate(2-) <-> 2-ammonio-2-deoxy-D-glucopyranose 6-phosphate(1-) + L-glutamate in the intracellular. L-glutamine:D-fructose-6-phosphate isomerase (deaminating) (EC 2.6.1.16), encoded by Phep_0131 or Phep_0531 or Phep_0774 or Phep_1699 or Phep_3109 or Phep_4142 or MetaCyc_GHL9_132_MONOMER.
- H2O + L-glutamine zwitterion <-> NH4(+) + L-glutamate in the intracellular. L-Glutamine amidohydrolase (EC 1.4.1.13, 1.4.7.1, 3.5.1.2, 3.5.1.38, 4.3.3.6, 6.3.5.4, 6.3.5.5), encoded by Phep_2977 or MetaCyc_GHL9_125_MONOMER or MetaCyc_GHL9_710_MONOMER or MetaCyc_GHL9_2154_MONOMER or MetaCyc_GHL9_3049_MONOMER.
- H2O + ATP + L-glutamine zwitterion + L-aspartate(1-) <-> H(+) + diphosphate(3-) + AMP + L-asparagine zwitterion + L-glutamate in the intracellular. L-aspartate:L-glutamine amido-ligase (AMP-forming) (EC 6.3.5.4), encoded by Phep_0542 or Phep_2131 or Phep_2132.
- H2O + L-glutamine zwitterion + 5-phosphoribosyl diphosphate <-> diphosphate(3-) + 5-phosphonato-D-ribosylaminium(1-) + L-glutamate in the intracellular. 5-phosphoribosylamine:diphosphate phospho-alpha-D-ribosyltransferase (glutamate-amidating) (EC 2.4.2.14), no gene assigned.
- H(+) + diphosphate(3-) + AMP + (N(omega)-L-arginino)succinate(1-) <-> L-citrulline zwitterion + ATP + L-aspartate(1-) in the intracellular. L-Citrulline:L-aspartate ligase (AMP-forming) (EC 6.3.4.5), encoded by Phep_4209 or MetaCyc_GHL9_4262_MONOMER.
- 3 H(+) + carbamoyl phosphate(2-) + 2 ADP + phosphate <-> CO(2) + NH4(+) + H2O + 2 ATP in the intracellular. Carbon-dioxide:ammonia ligase (ADP-forming,carbamate-phosphorylating) (EC 6.3.4.16), encoded by MetaCyc_GHL9_125_MONOMER.
- 2 H(+) + succinate(2-) + NADPH <-> 4-oxobutanoate + H2O + NADP(+) in the intracellular. Succinate-semialdehyde:NADP+ oxidoreductase (EC 1.2.1.16, 1.2.1.79), encoded by Phep_2100.
- L-argininium(1+) + fumarate(2-) <-> (N(omega)-L-arginino)succinate(1-) in the intracellular. 2-(Nomega-L-arginino)succinate arginine-lyase (fumarate-forming) (EC 4.3.2.1), encoded by Phep_4202 or MetaCyc_GHL9_4255_MONOMER.

Genes: Phep_2933, MetaCyc_GHL9_2961_MONOMER, Phep_1202, MetaCyc_GHL9_1217_MONOMER, Phep_0124, Phep_0705, MetaCyc_GHL9_125_MONOMER, MetaCyc_GHL9_710_MONOMER, Phep_1173, MetaCyc_GHL9_1188_MONOMER, Phep_0542, Phep_0012, Phep_1507, Phep_2569, MetaCyc_GHL9_1525_MONOMER, MetaCyc_GHL9_2593_MONOMER, Phep_4209, MetaCyc_GHL9_4262_MONOMER, Phep_4202, MetaCyc_GHL9_4255_MONOMER, Phep_4284, Phep_2100, Phep_2131, Phep_2132, Phep_1212, Phep_3219, MetaCyc_GHL9_3049_MONOMER, MetaCyc_GHL9_3255_MONOMER, MetaCyc_GHL9_1227_MONOMER, Phep_2977, MetaCyc_GHL9_3006_MONOMER, Phep_0644, MetaCyc_GHL9_649_MONOMER, Phep_0131, Phep_0531, Phep_0774, Phep_1699, Phep_3109, Phep_4142, MetaCyc_GHL9_132_MONOMER, MetaCyc_GHL9_2154_MONOMER